formaldehyde assimilation I (serine pathway) in an organism or community that the file does not name
Subsystem of filtered-Reactions.tbl (DriesClose/Validation-PaRMMoSaHN), a genome-scale metabolic model of an organism or community that the file does not name. It holds 9 reactions and 7 genes.

1. D-Glycerate:NAD+ 2-oxidoreductase, EC 1.1.1.81
   NAD + Glycerate <-> H+ + NADH + Hydroxypyruvate  (cytosol)
   Genes: BPNJPA_06635

2. D-Glycerate:NADP+ 2-oxidoreductase, EC 1.1.1.81
   NADP + Glycerate <-> H+ + NADPH + Hydroxypyruvate  (cytosol)
   Genes: BPNJPA_06635

3. 2,3-bisphospho-D-glycerate 2-phosphohydrolase, EC 5.4.2.11, 3.1.3.13
   H2O + DPG -> 2 H+ + Phosphate + 3-Phosphoglycerate  (cytosol)
   Genes: BPNJPA_10385

4. 2-Phospho-D-glycerate 2,3-phosphomutase, EC 5.4.2.12
   2-Phospho-D-glycerate <-> 3-Phosphoglycerate  (cytosol)
   Genes: BPNJPA_06155 or BPNJPA_10385

5. 3-Phospho-D-erythronate hydro-lyase, EC 4.2.1.11
   3-Phospho-D-erythronate <-> H2O + Phosphoenol-4-deoxy-3-tetrulosonate  (cytosol)
   Genes: BPNJPA_06610 or BPNJPA_13120

6. ATP:(R)-glycerate 2-phosphotransferase, EC 2.7.1.31
   ATP + Glycerate -> H+ + ADP + 2-Phospho-D-glycerate  (cytosol)
   Genes: BPNJPA_07900

7. 2-phospho-D-glycerate hydro-lyase (phosphoenolpyruvate-forming), EC 4.2.1.11
   2-Phospho-D-glycerate <-> H2O + Phosphoenolpyruvate  (cytosol)
   Genes: BPNJPA_06610 or BPNJPA_13120

8. 5,10-Methylenetetrahydrofolate:glycine hydroxymethyltransferase, EC 2.1.2.1
   H2O + Glycine + 5-10-Methylenetetrahydrofolate <-> L-Serine + Tetrahydrofolate  (cytosol)
   Genes: BPNJPA_09580

9. 5,10-methylenetetrahydromethanopterin:glycine hydroxymethyltransferase, EC 2.1.2.1
   L-Serine + H4MPT -> H2O + Glycine + 5,10-Methylenetetrahydromethanopterin  (cytosol)
   Genes: BPNJPA_09580 Closed in the default model.